# Cardiolipin Biosynthesis CL(16:1(9Z)/18:4(6Z,9Z,12Z,15Z)/20:3(11Z,14Z,17Z)/22:5(4Z,7Z,10Z,13Z,16Z)) (PW212211)

Organism: Homo sapiens
Category: Metabolic

## Reactions among these elements
1. Dihydroxyacetone phosphate + NADH => Glycerol 3-phosphate + NAD; catalyst: Glycerol-3-phosphate dehydrogenase [NAD(+)], cytoplasmic (GPD1)
2. LysoPA(16:1(9Z)/0:0) + Stearidonoyl-CoA => Coenzyme A + PA(16:1(9Z)/18:4(6Z,9Z,12Z,15Z)); catalyst: 1-Acyl-sn-glycerol-3-phosphate acyltransferase epsilon

## Proteins
Glycerol-3-phosphate dehydrogenase [NAD(+)], cytoplasmic (GPD1, P21695); 1-Acyl-sn-glycerol-3-phosphate acyltransferase epsilon (AGPAT5, Q9NUQ2); Phosphatidate cytidylyltransferase 2 (CDS2, O95674); CDP-diacylglycerol--glycerol-3-phosphate 3-phosphatidyltransferase, mitochondrial (PGS1, Q32NB8); Phosphatidylglycerophosphatase and protein-tyrosine phosphatase 1 (PTPMT1, Q8WUK0); Cardiolipin synthase (CRLS1, Q9UJA2); Glycerol-3-phosphate acyltransferase

## Genes in the diagram
GPAM

## Metabolites
Coenzyme A; Cytidine monophosphate; Cytidine triphosphate; Dihydroxyacetone phosphate; Glycerol 3-phosphate; Hydrogen Ion; LysoPA(16:1(9Z)/0:0); NAD; NADH; PA(16:1(9Z)/18:4(6Z,9Z,12Z,15Z)); PG(16:0/16:0); Phosphate; Pyrophosphate; Stearidonoyl-CoA; Water

## Summary
Cardiolipin (CL) is an important component of the inner mitochondrial membrane where it constitutes about 20% of the total lipid composition. It is essential for the optimal function of numerous enzymes that are involved in mitochondrial energy metabolism (Wikipedia). Cardiolipin biosynthesis occurs mainly in the mitochondria, but there also exists an alternative synthesis route for CDP-diacylglycerol that takes place in the endoplasmic reticulum. This second route may supplement this pathway. All membrane-localized enzymes are coloured dark green in the image. First, dihydroxyacetone phosphate (or glycerone phosphate) from glycolysis is used by the cytosolic enzyme glycerol-3-phosphate dehydrogenase [NAD(+)] to synthesize sn-glycerol 3-phosphate. Second, the mitochondrial outer membrane enzyme glycerol-3-phosphate acyltransferase esterifies an acyl-group to the sn-1 position of sn-glycerol 3-phosphate to form 1-acyl-sn-glycerol 3-phosphate (lysophosphatidic acid or LPA). Third, the enzyme 1-acyl-sn-glycerol-3-phosphate acyltransferase converts LPA into phosphatidic acid (PA or 1,2-diacyl-sn-glycerol 3-phosphate) by esterifying an acyl-group to the sn-2 position of the glycerol backbone. PA is then transferred to the inner mitochondrial membrane to continue cardiolipin synthesis. Fourth, magnesium-dependent phosphatidate cytidylyltransferase catalyzes the conversion of PA into CDP-diacylglycerol. Fifth, CDP-diacylglycerol--glycerol-3-phosphate 3-phosphatidyltransferase synthesizes phosphatidylglycerophosphate (PGP). Sixth, phosphatidylglycerophosphatase and protein-tyrosine phosphatase dephosphorylates PGP to form phosphatidylglycerol (PG). Last, cardiolipin synthase catalyzes the synthesis of cardiolipin by transferring a phosphatidyl group from a second CDP-diacylglycerol to PG. It requires a divalent metal cation cofactor.

## References
PMID 16678169, PMID 21173190, PMID 22409430, PMID 16460752